Nucleotide metabolism - Actinocatenispora thailandica
KEGG pathway atl01232
Organism: Actinocatenispora thailandica (Prokaryotes > Bacteria > Actinomycetota > Actinocatenispora)
Derived from the reference map by orthology, which does not show that the pathway is active here.
Class: Pathway map

Deoxyribonucleotide biosynthesis, ADP/GDP/CDP/UDP => dATP/dGTP/dCTP/dUTP (module M00053, complete in this genome)
Step 1: ADP => dADP. dADP + Thioredoxin disulfide + H2O <=> Thioredoxin + ADP (R02017, EC 1.17.4.1). Catalysed by ribonucleoside-diphosphate reductase alpha chain: Athai_38910, nrdA (Athai_41030); ribonucleoside-diphosphate reductase beta chain: nrdB (Athai_38920).
Step 2: dADP <=> dATP. ATP + dADP <=> ADP + dATP (R01137, EC 2.7.4.6). Catalysed by nucleoside-diphosphate kinase: ndk (Athai_11710).
Step 3: New starting compound: GDP => dGDP. dGDP + Thioredoxin disulfide + H2O <=> GDP + Thioredoxin (R02019, EC 1.17.4.1). Catalysed by ribonucleoside-diphosphate reductase alpha chain: Athai_38910, nrdA; ribonucleoside-diphosphate reductase beta chain: nrdB.
Step 4: dGDP <=> dGTP. ATP + dGDP <=> ADP + dGTP (R01857, EC 2.7.4.6). Catalysed by nucleoside-diphosphate kinase: ndk.
Step 5: New starting compound: CDP => dCDP. dCDP + Thioredoxin disulfide + H2O <=> Thioredoxin + CDP (R02024, EC 1.17.4.1). Catalysed by ribonucleoside-diphosphate reductase alpha chain: Athai_38910, nrdA; ribonucleoside-diphosphate reductase beta chain: nrdB.
Step 6: dCDP <=> dCTP. ATP + dCDP <=> ADP + dCTP (R02326, EC 2.7.4.6). Catalysed by nucleoside-diphosphate kinase: ndk.
Step 7: New starting compound: UDP <=> dUDP. dUDP + Thioredoxin disulfide + H2O <=> Thioredoxin + UDP (R02018, EC 1.17.4.1). Catalysed by ribonucleoside-diphosphate reductase alpha chain: Athai_38910, nrdA; ribonucleoside-diphosphate reductase beta chain: nrdB.
Step 8: dUDP <=> dUTP. ATP + dUDP <=> ADP + dUTP (R02331, EC 2.7.4.6). Catalysed by nucleoside-diphosphate kinase: ndk.

Pyrimidine deoxyribonucleotide biosynthesis, UDP => dTTP (module M00938, complete in this genome)
Step 1: UDP <=> dUDP. Reaction R02018 (Athai_38910, nrdA, nrdB), as in step 7 of module M00053.
Step 2: dUDP <=> dUTP. Reaction R02331 (ndk), as in step 8 of module M00053.
Step 3: dUTP => dUMP. dUTP + H2O <=> dUMP + Diphosphate (R02100, EC 3.6.1.23). Catalysed by dUTP diphosphatase: Athai_34980.
Step 4: dUMP => dTMP. 5,10-Methylenetetrahydrofolate + dUMP + NADPH + H+ <=> Tetrahydrofolate + dTMP + NADP+ (R06613, EC 2.1.1.148). Catalysed by thymidylate synthase (FAD): thyX (Athai_23880).
Step 5: dTMP => dTDP. ATP + dTMP <=> ADP + dTDP (R02094, EC 2.7.4.9). Catalysed by dTMP kinase: Athai_02450.
Step 6: dTDP <=> dTTP. ATP + dTDP <=> ADP + dTTP (R02093, EC 2.7.4.6). Catalysed by nucleoside-diphosphate kinase: ndk.

Guanine ribonucleotide biosynthesis, IMP => GDP,GTP (module M00050, complete in this genome)
Step 1: IMP => Xanthosine 5'-phosphate. IMP + NAD+ + H2O <=> Xanthosine 5'-phosphate + NADH + H+ (R01130, EC 1.1.1.205). Catalysed by IMP dehydrogenase: guaB_1 (Athai_52970), guaB_2 (Athai_52980).
Step 2: Xanthosine 5'-phosphate => GMP. ATP + Xanthosine 5'-phosphate + Ammonia <=> AMP + Diphosphate + GMP (R01230, EC 6.3.5.2). Catalysed by GMP synthase (glutamine-hydrolysing): guaA_2 (Athai_52710). Alternatively: ATP + Xanthosine 5'-phosphate + L-Glutamine + H2O <=> AMP + Diphosphate + GMP + L-Glutamate (R01231, EC 6.3.5.2). Catalysed by GMP synthase (glutamine-hydrolysing): guaA_2.
Step 3: GMP <=> GDP. ATP + GMP <=> ADP + GDP (R00332, EC 2.7.4.8). Catalysed by guanylate kinase: gmk (Athai_28100).
Step 4: GDP <=> GTP. ATP + GDP <=> ADP + GTP (R00330, EC 2.7.4.6). Catalysed by nucleoside-diphosphate kinase: ndk.

Pyrimidine ribonucleotide biosynthesis, UMP => UDP/UTP,CDP/CTP (module M00052, complete in this genome)
Step 1: UMP <=> UDP. ATP + UMP <=> ADP + UDP (R00158, EC 2.7.4.22). Catalysed by uridylate kinase: pyrH (Athai_23170).
Step 2: UDP <=> UTP. ATP + UDP <=> ADP + UTP (R00156, EC 2.7.4.6). Catalysed by nucleoside-diphosphate kinase: ndk.
Step 3: UTP => CTP. ATP + UTP + Ammonia <=> ADP + Orthophosphate + CTP (R00571, EC 6.3.4.2). Catalysed by CTP synthase: pyrG (Athai_30510). Alternatively: ATP + UTP + L-Glutamine + H2O <=> ADP + Orthophosphate + CTP + L-Glutamate (R00573, EC 6.3.4.2). Catalysed by CTP synthase: pyrG.
Step 4: CTP <=> CDP. ATP + CDP <=> ADP + CTP (R00570, EC 2.7.4.6). Catalysed by nucleoside-diphosphate kinase: ndk.

Adenine ribonucleotide biosynthesis, IMP => ADP,ATP (module M00049, complete in this genome)
Step 1: IMP => N6-(1,2-Dicarboxyethyl)-AMP. GTP + IMP + L-Aspartate <=> GDP + Orthophosphate + N6-(1,2-Dicarboxyethyl)-AMP (R01135, EC 6.3.4.4). Catalysed by adenylosuccinate synthase: purA (Athai_65960).
Step 2: N6-(1,2-Dicarboxyethyl)-AMP => AMP. N6-(1,2-Dicarboxyethyl)-AMP <=> Fumarate + AMP (R01083, EC 4.3.2.2). Catalysed by adenylosuccinate lyase: Athai_66010.
Step 3: AMP <=> ADP. ATP + AMP <=> 2 ADP (R00127, EC 2.7.4.3). Catalysed by adenylate kinase: Athai_53640.
Step 4: ADP <=> ATP. ATP + NDP <=> ADP + Nucleoside triphosphate (R00331, EC 2.7.4.6). Catalysed by nucleoside-diphosphate kinase: ndk.

Adenine ribonucleotide degradation, AMP => Urate (module M00958, partly present)
Step 1: AMP => IMP. Reaction R00181. No gene is listed for this step.
Step 2: IMP => Inosine. IMP + H2O <=> Inosine + Orthophosphate (R01126, EC 3.1.3.5). Catalysed by 5'-nucleotidase: Athai_56310; 5'-nucleotidase: Athai_32880; 5'-nucleotidase / UDP-sugar diphosphatase: Athai_43710.
Step 3: From the substrate of step 1: AMP => Adenosine. AMP + H2O <=> Adenosine + Orthophosphate (R00183, EC 3.1.3.5). Catalysed by 5'-nucleotidase: Athai_56310; 5'-nucleotidase: Athai_32880; 5'-nucleotidase / UDP-sugar diphosphatase: Athai_43710.
Step 4: Adenosine => Inosine. Adenosine + H2O <=> Inosine + Ammonia (R01560, EC 3.5.4.4). Catalysed by adenosine deaminase: add (Athai_27020), add1 (Athai_51830).
Step 5: Inosine <=> Hypoxanthine. Inosine + Orthophosphate <=> Hypoxanthine + alpha-D-Ribose 1-phosphate (R01863, EC 2.4.2.1). Catalysed by purine-nucleoside phosphorylase: deoD (Athai_59190).
Step 6: Hypoxanthine => Xanthine. Reaction R01768 or R01769. No gene is listed for this step.
Step 7: Xanthine => Urate. Reaction R02103 or R02107. No gene is listed for this step.

Guanine ribonucleotide degradation, GMP => Urate (module M00959, partly present)
Step 1: GMP => Guanosine. GMP + H2O <=> Guanosine + Orthophosphate (R01227, EC 3.1.3.5). Catalysed by 5'-nucleotidase: Athai_56310; 5'-nucleotidase: Athai_32880; 5'-nucleotidase / UDP-sugar diphosphatase: Athai_43710.
Step 2: Guanosine <=> Guanine. Guanosine + Orthophosphate <=> Guanine + alpha-D-Ribose 1-phosphate (R02147, EC 2.4.2.1). Catalysed by purine-nucleoside phosphorylase: deoD.
Step 3: Guanine => Xanthine. Reaction R01676. No gene is listed for this step.
Step 4: Xanthine => Urate. Reaction R02103 or R02107. No gene is listed for this step.

Further reactions
  Adenine <=> AMP. AMP + Diphosphate <=> Adenine + 5-Phospho-alpha-D-ribose 1-diphosphate (R00190, EC 2.4.2.7). Catalysed by adenine phosphoribosyltransferase: apt (Athai_27670).
  Hypoxanthine => IMP. IMP + Diphosphate <=> Hypoxanthine + 5-Phospho-alpha-D-ribose 1-diphosphate (R01132, EC 2.4.2.8). Catalysed by hypoxanthine phosphoribosyltransferase: hpt (Athai_01450).
  dGTP => Deoxyguanosine. dGTP + H2O <=> Deoxyguanosine + Triphosphate (R01856, EC 3.1.5.1). Catalysed by dGTPase: dgt (Athai_40130).
  dGMP => Deoxyguanosine. dGMP + H2O <=> Deoxyguanosine + Orthophosphate (R01968, EC 3.1.3.5). Catalysed by 5'-nucleotidase: Athai_56310; 5'-nucleotidase: Athai_32880; 5'-nucleotidase / UDP-sugar diphosphatase: Athai_43710.
  Deoxyguanosine <=> Guanine. Deoxyguanosine + Orthophosphate <=> Guanine + 2-Deoxy-D-ribose 1-phosphate (R01969, EC 2.4.2.1). Catalysed by purine-nucleoside phosphorylase: deoD.
  Guanine => GMP. GMP + Diphosphate <=> Guanine + 5-Phospho-alpha-D-ribose 1-diphosphate (R01229, EC 2.4.2.8). Catalysed by hypoxanthine phosphoribosyltransferase: hpt.
  dGMP <=> dGDP. ATP + dGMP <=> ADP + dGDP (R02090, EC 2.7.4.8). Catalysed by guanylate kinase: gmk.
  Uracil => UMP. UMP + Diphosphate <=> Uracil + 5-Phospho-alpha-D-ribose 1-diphosphate (R00966, EC 2.4.2.9). Catalysed by uracil phosphoribosyltransferase: upp (Athai_06510); pyrimidine operon attenuation protein / uracil phosphoribosyltransferase: pyrR (Athai_28020).
  UMP => Uridine. UMP + H2O <=> Uridine + Orthophosphate (R00963, EC 3.1.3.5). Catalysed by 5'-nucleotidase: Athai_56310; 5'-nucleotidase: Athai_32880; 5'-nucleotidase / UDP-sugar diphosphatase: Athai_43710.
  Uridine => UMP. ATP + Uridine <=> ADP + UMP (R00964, EC 2.7.1.48). Catalysed by uridine kinase: Athai_51740.
  Uridine => UMP. GTP + Uridine <=> GDP + UMP (R00968, EC 2.7.1.48). Catalysed by uridine kinase: Athai_51740.
  CMP => Cytidine. CMP + H2O <=> Cytidine + Orthophosphate (R00511, EC 3.1.3.5). Catalysed by 5'-nucleotidase: Athai_56310; 5'-nucleotidase: Athai_32880; 5'-nucleotidase / UDP-sugar diphosphatase: Athai_43710.
  Cytidine => CMP. ATP + Cytidine <=> ADP + CMP (R00513, EC 2.7.1.48). Catalysed by uridine kinase: Athai_51740.
  CMP <=> CDP. ATP + CMP <=> ADP + CDP (R00512, EC 2.7.4.25). Catalysed by CMP/dCMP kinase: cmk (Athai_30370).
  Cytidine => CMP. GTP + Cytidine <=> GDP + CMP (R00517, EC 2.7.1.48). Catalysed by uridine kinase: Athai_51740.
  Cytidine => Uridine. Cytidine + H2O <=> Uridine + Ammonia (R01878, EC 3.5.4.5). Catalysed by cytidine deaminase: Athai_12920, Athai_51880.
  dUMP => dUDP. ATP + dUMP <=> ADP + dUDP (R02098, EC 2.7.4.9). Catalysed by dTMP kinase: Athai_02450.
  dUMP => Deoxyuridine. dUMP + H2O <=> Deoxyuridine + Orthophosphate (R02102, EC 3.1.3.5). Catalysed by 5'-nucleotidase: Athai_56310; 5'-nucleotidase: Athai_32880; 5'-nucleotidase / UDP-sugar diphosphatase: Athai_43710.
  Deoxyuridine => dUMP. ATP + Deoxyuridine <=> ADP + dUMP (R02099, EC 2.7.1.21). Catalysed by thymidine kinase: tdk (Athai_29060).
  dCMP => Deoxycytidine. dCMP + H2O <=> Deoxycytidine + Orthophosphate (R01664, EC 3.1.3.5). Catalysed by 5'-nucleotidase: Athai_56310; 5'-nucleotidase: Athai_32880; 5'-nucleotidase / UDP-sugar diphosphatase: Athai_43710.
  dCMP <=> dCDP. ATP + dCMP <=> ADP + dCDP (R01665, EC 2.7.4.25). Catalysed by CMP/dCMP kinase: cmk.
  Deoxycytidine => Deoxyuridine. Deoxycytidine + H2O <=> Deoxyuridine + Ammonia (R02485, EC 3.5.4.5). Catalysed by cytidine deaminase: Athai_12920, Athai_51880.
  dCTP => dUTP. dCTP + H2O <=> dUTP + Ammonia (R02325, EC 3.5.4.13). Catalysed by dCTP deaminase: dcd (Athai_65480).
  dTMP => Thymidine. dTMP + H2O <=> Thymidine + Orthophosphate (R01569, EC 3.1.3.5). Catalysed by 5'-nucleotidase: Athai_56310; 5'-nucleotidase: Athai_32880; 5'-nucleotidase / UDP-sugar diphosphatase: Athai_43710.
  Thymidine => dTMP. ATP + Thymidine <=> ADP + dTMP (R01567, EC 2.7.1.21). Catalysed by thymidine kinase: tdk.
  Thymidine <=> Thymine. Thymidine + Orthophosphate <=> Thymine + 2-Deoxy-D-ribose 1-phosphate (R01570, EC 2.4.2.4). Catalysed by thymidine phosphorylase: deoA (Athai_51870).
  dTTP => dTMP. dTTP + H2O <=> dTMP + Diphosphate (R11323, EC 3.6.1.-). Catalysed by nucleoside triphosphate pyrophosphatase: Athai_50100.
  Adenosine <=> AMP. ATP + Adenosine <=> ADP + AMP (R00185, EC 2.7.1.20). Catalysed by adenosine kinase: Athai_42210.
  Adenosine <=> Adenine. Adenosine + Orthophosphate <=> Adenine + alpha-D-Ribose 1-phosphate (R01561, EC 2.4.2.1). Catalysed by purine-nucleoside phosphorylase: deoD.
  Xanthine => Xanthosine 5'-phosphate. Xanthosine 5'-phosphate + Diphosphate <=> Xanthine + 5-Phospho-alpha-D-ribose 1-diphosphate (R02142, EC 2.4.2.8). Catalysed by hypoxanthine phosphoribosyltransferase: hpt.
  Xanthosine 5'-phosphate => Xanthosine. Xanthosine 5'-phosphate + H2O <=> Xanthosine + Orthophosphate (R02719, EC 3.1.3.5). Catalysed by 5'-nucleotidase: Athai_56310; 5'-nucleotidase: Athai_32880; 5'-nucleotidase / UDP-sugar diphosphatase: Athai_43710.
  Xanthosine <=> Xanthine. Xanthosine + Orthophosphate <=> Xanthine + alpha-D-Ribose 1-phosphate (R02297, EC 2.4.2.1). Catalysed by purine-nucleoside phosphorylase: deoD.
  UTP => UMP. UTP + H2O <=> UMP + Diphosphate (R00662, EC 3.6.1.-). Catalysed by nucleoside triphosphate pyrophosphatase: Athai_50100.
  CTP => CMP. CTP + H2O <=> CMP + Diphosphate (R00515, EC 3.6.1.-). Catalysed by nucleoside triphosphate pyrophosphatase: Athai_50100.
  XTP => Xanthosine 5'-phosphate. XTP + H2O <=> Xanthosine 5'-phosphate + Diphosphate (R02720, EC 3.6.1.66). Catalysed by XTP/dITP diphosphohydrolase: Athai_51010.
  dIDP <=> dITP. ATP + dIDP <=> ADP + dITP (R03530, EC 2.7.4.6). Catalysed by nucleoside-diphosphate kinase: ndk.
  dITP => 2'-Deoxyinosine 5'-phosphate. dITP + H2O <=> 2'-Deoxyinosine 5'-phosphate + Diphosphate (R03531, EC 3.6.1.66). Catalysed by XTP/dITP diphosphohydrolase: Athai_51010.
  2'-Deoxyinosine 5'-phosphate => Deoxyinosine. 2'-Deoxyinosine 5'-phosphate + H2O <=> Deoxyinosine + Orthophosphate (R12958, EC 3.1.3.5). Catalysed by 5'-nucleotidase: Athai_56310; 5'-nucleotidase: Athai_32880; 5'-nucleotidase / UDP-sugar diphosphatase: Athai_43710.
  Deoxyinosine <=> Hypoxanthine. Deoxyinosine + Orthophosphate <=> Hypoxanthine + 2-Deoxy-D-ribose 1-phosphate (R02748, EC 2.4.2.1). Catalysed by purine-nucleoside phosphorylase: deoD.
  IDP <=> ITP. ATP + IDP <=> ADP + ITP (R00722, EC 2.7.4.6). Catalysed by nucleoside-diphosphate kinase: ndk.
  dAMP <=> dADP. ATP + dAMP <=> ADP + dADP (R01547, EC 2.7.4.3). Catalysed by adenylate kinase: Athai_53640.
  dAMP => Deoxyadenosine. dAMP + H2O <=> Deoxyadenosine + Orthophosphate (R02088, EC 3.1.3.5). Catalysed by 5'-nucleotidase: Athai_56310; 5'-nucleotidase: Athai_32880; 5'-nucleotidase / UDP-sugar diphosphatase: Athai_43710.
  Deoxyadenosine => Deoxyinosine. Deoxyadenosine + H2O <=> Deoxyinosine + Ammonia (R02556, EC 3.5.4.4). Catalysed by adenosine deaminase: add, add1.
  Deoxyadenosine <=> Adenine. Deoxyadenosine + Orthophosphate <=> Adenine + 2-Deoxy-D-ribose 1-phosphate (R02557, EC 2.4.2.1). Catalysed by purine-nucleoside phosphorylase: deoD.

Modules complete in this genome
  Adenine ribonucleotide biosynthesis, IMP => ADP,ATP (M00049)
  Guanine ribonucleotide biosynthesis, IMP => GDP,GTP (M00050)
  Pyrimidine ribonucleotide biosynthesis, UMP => UDP/UTP,CDP/CTP (M00052)
  Deoxyribonucleotide biosynthesis, ADP/GDP/CDP/UDP => dATP/dGTP/dCTP/dUTP (M00053)
  Pyrimidine deoxyribonucleotide biosynthesis, UDP => dTTP (M00938)
